One subsystem of AGORA2 Lactobacillus iners LEAF 2052A d, a genome-scale metabolic model of Lactobacillus iners LEAF 2052A d, version 2.01: 3 reactions and 3 genes.
Reactions are grouped by the subsystem they have in other AGORA2 strains.

- 3,4-Dihydroxymandelaldehyde + proton + Nicotinamide adenine dinucleotide - reduced <-> 3,4-Dihydroxyphenylethyleneglycol + Nicotinamide adenine dinucleotide in the cytoplasm. 3, 4-Dihydroxyphenylethyleneglycol:NAD+ Oxidoreductase (EC 1.1.1.1), encoded by HMPREF9217_RS02530.
- Maleylpyruvate <-> 3-Fumarylpyruvate in the cytoplasm. 3-Maleylpyruvate cis-trans-isomerase, encoded by WP_006732983.1.
- 2-Oxoglutarate + L-tyrosine <-> 3-(4-hydroxyphenyl)pyruvate + L-glutamate in the cytoplasm. Tyrosine Transaminase (EC 2.6.1.1, 2.6.1.5, 2.6.1.57, 2.6.1.9), encoded by 879302.3.1070_18.peg.

Genes: HMPREF9217_RS02530, WP_006732983.1, 879302.3.1070_18.peg

Subsystem: Tyrosine metabolism